Sphingolipid metabolism - Streptomyces sp. MOE7
KEGG pathway stro00600
Organism: Streptomyces sp. MOE7 (Prokaryotes > Bacteria > Actinomycetota > Streptomyces)
The steps and any description are KEGG's general ones. This genome's genes are matched to them by orthology.
Class: Metabolism > Lipid metabolism

## Reactions
  Digalactosylceramide => Galactosylceramide. Digalactosylceramide + H2O <=> Galactosylceramide + D-Galactose (R04019, EC 3.2.1.22). Catalysed by alpha-galactosidase: STRMOE7_06640, STRMOE7_32220, STRMOE7_07355.
  Lactosylceramide => Glucosylceramide. Lactosylceramide + H2O <=> Glucosylceramide + D-Galactose (R03355, EC 3.2.1.23). Catalysed by beta-galactosidase: STRMOE7_32640, STRMOE7_32795.
  Gangliotriaosylceramide-II3 sulfate => Lactosylceramide sulfate. Gangliotriaosylceramide-II3 sulfate + H2O <=> Lactosylceramide sulfate + N-Acetyl-D-galactosamine (R12963, EC 3.2.1.52). Catalysed by hexosaminidase: STRMOE7_15290, STRMOE7_24115.
  GM4 => Galactosylceramide. Galactosylceramide + N-Acetylneuraminate <=> GM4 + H2O (R04018, EC 3.2.1.18). Catalysed by sialidase-1: STRMOE7_31410, STRMOE7_07000.
  Globoside => alpha-D-Galactosyl-(1->4)-beta-D-galactosyl-(1->4)-beta-D-glucosyl-(1<->1)-ceramide. alpha-D-Galactosyl-(1->4)-beta-D-galactosyl-(1->4)-beta-D-glucosyl-(1<->1)-ceramide + N-Acetyl-D-galactosamine <=> Globoside + H2O (R04184, EC 3.2.1.52). Catalysed by hexosaminidase: STRMOE7_15290, STRMOE7_24115.
  alpha-D-Galactosyl-(1->4)-beta-D-galactosyl-(1->4)-beta-D-glucosyl-(1<->1)-ceramide => Lactosylceramide. alpha-D-Galactosyl-(1->4)-beta-D-galactosyl-(1->4)-beta-D-glucosyl-(1<->1)-ceramide + H2O <=> D-Galactose + Lactosylceramide (R03618, EC 3.2.1.22). Catalysed by alpha-galactosidase: STRMOE7_06640, STRMOE7_32220, STRMOE7_07355.
  N-Acetyl-D-galactosaminyl-(N-acetylneuraminyl)-D-galactosyl-D-glucosylceramide => GM3. N-Acetyl-D-galactosaminyl-(N-acetylneuraminyl)-D-galactosyl-D-glucosylceramide + H2O <=> GM3 + N-Acetyl-D-galactosamine (R04586, EC 3.2.1.52). Catalysed by hexosaminidase: STRMOE7_15290, STRMOE7_24115.
  GM3 => Lactosylceramide. Lactosylceramide + N-Acetylneuraminate <=> GM3 + H2O (R03491, EC 3.2.1.18). Catalysed by sialidase-1: STRMOE7_31410, STRMOE7_07000.
  GA2 => Lactosylceramide. GA2 + H2O <=> Lactosylceramide + N-Acetyl-D-galactosamine (R03492, EC 3.2.1.52). Catalysed by hexosaminidase: STRMOE7_15290, STRMOE7_24115.
